Cardiolipin Biosynthesis CL(18:4(6Z,9Z,12Z,15Z)/16:1(9Z)/16:1(9Z)/18:2(9Z,12Z)) (SMP0297365)

Organism: Mus musculus
Category: Metabolite Pathway / Metabolic

Summary:
Cardiolipin (CL) is an important component of the inner mitochondrial membrane where it constitutes about 20% of the total lipid composition. It is essential for the optimal function of numerous enzymes that are involved in mitochondrial energy metabolism (Wikipedia). Cardiolipin biosynthesis occurs mainly in the mitochondria, but there also exists an alternative synthesis route for CDP-diacylglycerol that takes place in the endoplasmic reticulum. This second route may supplement this pathway. All membrane-localized enzymes are coloured dark green in the image. First, dihydroxyacetone phosphate (or glycerone phosphate) from glycolysis is used by the cytosolic enzyme glycerol-3-phosphate dehydrogenase [NAD(+)] to synthesize sn-glycerol 3-phosphate. Second, the mitochondrial outer membrane enzyme glycerol-3-phosphate acyltransferase esterifies an acyl-group to the sn-1 position of sn-glycerol 3-phosphate to form 1-acyl-sn-glycerol 3-phosphate (lysophosphatidic acid or LPA). Third, the enzyme 1-acyl-sn-glycerol-3-phosphate acyltransferase converts LPA into phosphatidic acid (PA or 1,2-diacyl-sn-glycerol 3-phosphate) by esterifying an acyl-group to the sn-2 position of the glycerol backbone. PA is then transferred to the inner mitochondrial membrane to continue cardiolipin synthesis. Fourth, magnesium-dependent phosphatidate cytidylyltransferase catalyzes the conversion of PA into CDP-diacylglycerol. Fifth, CDP-diacylglycerol--glycerol-3-phosphate 3-phosphatidyltransferase synthesizes phosphatidylglycerophosphate (PGP). Sixth, phosphatidylglycerophosphatase and protein-tyrosine phosphatase dephosphorylates PGP to form phosphatidylglycerol (PG). Last, cardiolipin synthase catalyzes the synthesis of cardiolipin by transferring a phosphatidyl group from a second CDP-diacylglycerol to PG. It requires a divalent metal cation cofactor.

References:
PMID 3027100, PMID 3755721, PMID 3015943, PMID 1721057, PMID 16682971, PMID 16141072